iJM658 (Fxe/biomodels): Reactions with no subsystem
Organism: an organism or community that the file does not name
1 reaction and 2 genes.

reaction | equation | compartment | EC | gene rule | PMID
rxn05937: Ferredoxin:NADP+ oxidoreductase | RFER + NADP ⇌ H + NADPH + OFER | cytosol | 1.18.1.2 | CgS9114_00220 or CgS9114_00480 | -

Genes: CgS9114_00220, CgS9114_00480